Tyrosine metabolism in Enterococcus faecalis TX0312
Subsystem of AGORA2 Enterococcus faecalis TX0312, a genome-scale metabolic model of Enterococcus faecalis TX0312, version 2.01. It holds 5 reactions and 11 genes.

1. 3, 4-Dihydroxyphenylethyleneglycol:NAD+ Oxidoreductase, EC 1.1.1.1
   3,4-Dihydroxymandelaldehyde + H+ + NADH ⇌ 3,4-Dihydroxyphenylethyleneglycol + NAD+  (cytosol)
   Genes: HMPREF9508_RS15585 or HMPREF9508_RS14160 or WP_002406860.1 or WP_002354901.1

2. 3-Hydroxy-L-Tyrosine Carboxy-Lyase, EC 4.1.1.28
   L-dopa + H+ → CO2 + Dopamine  (cytosol)
   Genes: 749505.3.457.peg

3. prephenate dehydrogenase, EC 1.3.1.12
   NAD+ + Prephenate → 3-(4-hydroxyphenyl)pyruvate + CO2 + NADH  (cytosol)
   Genes: 749505.3.2084_15.peg or 749505.3.2085_15.peg

4. Tyrosine Transaminase, EC 2.6.1.1, 2.6.1.5, 2.6.1.57, 2.6.1.9
   2-Oxoglutarate + L-tyrosine ⇌ 3-(4-hydroxyphenyl)pyruvate + L-glutamate  (cytosol)
   Genes: 749505.3.1079_21.peg or 749505.3.1571_21.peg or 749505.3.2220_18.peg or 749505.3.2437_21.peg

5. L-Tyrosine Carboxy-Lyase, EC 4.1.1.25, 4.1.1.28
   H+ + L-tyrosine → CO2 + Tyramine  (cytosol)
   Genes: 749505.3.457.peg